A KEGG organism pathway
Organism: Corynebacterium pseudotuberculosis C231 (Prokaryotes > Bacteria > Actinomycetota > Corynebacterium)
Projected from a reference pathway through KEGG orthologs, so not all of it need apply to this organism.

[Reactions]
* 1D-myo-Inositol 3-phosphate => myo-Inositol. 1D-myo-Inositol 3-phosphate + H2O <=> myo-Inositol + Orthophosphate (R01187, EC 3.1.3.25). Catalysed by myo-inositol-1(or 4)-monophosphatase: CPC231_06840.
* Inositol 1-phosphate => myo-Inositol. Inositol 1-phosphate + H2O <=> myo-Inositol + Orthophosphate (R01185, EC 3.1.3.25). Catalysed by myo-inositol-1(or 4)-monophosphatase: CPC231_06840.
* Glycerone phosphate => D-Glyceraldehyde 3-phosphate. D-Glyceraldehyde 3-phosphate <=> Glycerone phosphate (R01015, EC 5.3.1.1). Catalysed by triosephosphate isomerase (TIM): CPC231_05580.
* myo-Inositol 4-phosphate => myo-Inositol. myo-Inositol 4-phosphate + H2O <=> myo-Inositol + Orthophosphate (R01186, EC 3.1.3.25). Catalysed by myo-inositol-1(or 4)-monophosphatase: CPC231_06840.
* D-Glucose 6-phosphate <=> 1D-myo-Inositol 3-phosphate (R07324, EC 5.5.1.4). Catalysed by myo-inositol-1-phosphate synthase: CPC231_00340.

[Other genes on the map]
* CPC231_05975: CDP-alcohol phosphatidyltransferase family protein K27681

This pathway is Inositol phosphate metabolism - Corynebacterium pseudotuberculosis C231.
KEGG pathway cpq00562
Class: Metabolism > Carbohydrate metabolism
